Path2Models BMID000000141824: Propanoate metabolism
Organism: Campylobacter concisus (strain 13826)
5 reactions and 8 genes.
The model assigns no subsystems; reactions are grouped by the KEGG pathway of their KEGG reaction, so a group may be only a fragment of its pathway. Arrows are two-way because the pipeline did not curate directions.

1. Acetyl-CoA:carbon-dioxide ligase (ADP-forming) (MNXR358_i), EC 6.4.1.2
   H(+) + malonyl-CoA(5-) + ADP + phosphate ⇌ acetyl-CoA(4-) + ATP + bicarbonate  (intracellular)
   Genes: CCC13826_0559 or CCC13826_0941 or CCC13826_2103 or CCC13826_2104
   KEGG R00742

2. (2S,3R)-3-Hydroxybutane-1,2,3-tricarboxylate hydro-lyase (MNXR3548_i), EC 4.2.1.99
   (2S,3R)-3-hydroxybutane-1,2,3-tricarboxylate ⇌ (Z)-but-2-ene-1,2,3-tricarboxylate + H2O  (intracellular)
   Genes: CCC13826_1408
   KEGG R04425

3. ATP:propanoate phosphotransferase (MNXR4375_i), EC 2.7.2.1, 2.7.2.15
   ATP + propionate ⇌ propanoyl phosphate + ADP  (intracellular)
   Genes: CCC13826_0104
   KEGG R01353

4. propanoyl-CoA:phosphate propanoyltransferase (MNXR4501_i), EC 2.3.1.8, 2.3.1.n10
   CoA + propanoyl phosphate ⇌ propionyl-CoA(4-) + phosphate  (intracellular)
   Genes: CCC13826_0103
   KEGG R00921

5. 1-aminocyclopropane-1-carboxylate aminohydrolase (isomerizing) (MNXR8529_i), EC 3.5.99.7
   NH4(+) + 2-oxobutanoate ⇌ 1-aminocyclopropanecarboxylic acid zwitterion + H2O  (intracellular)
   Genes: MetaCyc_GHAC_1318_MONOMER
   KEGG R00997

Genes: CCC13826_0559, CCC13826_0941, CCC13826_2103, CCC13826_2104, CCC13826_0103, CCC13826_1408, CCC13826_0104, MetaCyc_GHAC_1318_MONOMER